Transport reactions in Homo sapiens (part 9 of 15)
Subsystem of ecModel (SysBioChalmers/EnzymeConstrained_humanModels), a genome-scale metabolic model of Homo sapiens. It holds 3184 reactions and 344 genes.

reaction | equation | compartment | EC | gene rule | PMID
HMR_1095: HMR 1095 | H+ [cytosol] -> H+ [nucleus] | several | - | - | -
HMR_7793 | H+ [cytosol] -> H+ [Golgi apparatus] | several | - | - | -
HMR_4873_REV: (reversible) | NH3 [extracellular] -> NH3 [cytosol] | several | - | RHAG | -
HMR_4885_REV: (reversible) | H2O [extracellular] -> H2O [cytosol] | several | - | SLC5A1 or AQP5 or AQP3 or AQP1 or AQP7B | -
HMR_4896_REV: (reversible) | O2 [extracellular] -> O2 [cytosol] | several | - | - | -
HMR_4919_REV: (reversible) | CO2 [extracellular] -> CO2 [cytosol] | several | - | - | -
HMR_5303_REV: (reversible) | ATP [extracellular] -> ATP [cytosol] | several | - | - | -
HMR_4914_REV: (reversible) | CoA [mitochondria] -> CoA [cytosol] | several | - | SLC25A16 | -
HMR_6328_REV: (reversible) | ADP [mitochondria] + ATP [cytosol] -> ADP [cytosol] + ATP [mitochondria] | several | - | SLC25A5 or SLC25A4 or ENSG00000169100 | -
HMR_7769_REV: (reversible) | SAH [mitochondria] + SAM [cytosol] -> SAH [cytosol] + SAM [mitochondria] | several | - | SLC25A26 | -
HMR_4277_REV: (reversible) | NH3 [nucleus] -> NH3 [cytosol] | several | - | - | -
HMR_7765_REV: (reversible) | SAM [nucleus] -> SAM [cytosol] | several | - | - | -
HMR_7767_REV: (reversible) | SAH [nucleus] -> SAH [cytosol] | several | - | - | -
HMR_7792_REV: (reversible) | GTP [nucleus] -> GTP [cytosol] | several | - | - | -
HMR_7711_REV: (reversible) | AMP [lysosome] -> AMP [cytosol] | several | - | - | -
HMR_7720_REV: (reversible) | CMP [lysosome] -> CMP [cytosol] | several | - | - | -
HMR_7730_REV: (reversible) | CoA [lysosome] -> CoA [cytosol] | several | - | - | -
HMR_7762_REV: (reversible) | H2O2 [lysosome] -> H2O2 [cytosol] | several | - | - | -
HMR_8858_REV: (reversible) | UDP [lysosome] -> UDP [cytosol] | several | - | - | -
HMR_4892_REV: (reversible) | H2O [Golgi apparatus] -> H2O [cytosol] | several | - | - | -
HMR_7743_REV: (reversible) | GDP [Golgi apparatus] + H+ [Golgi apparatus] -> GDP [cytosol] + H+ [cytosol] | several | - | KPNA6 or XPO7 or XPO6 | -
HMR_4894_REV: (reversible) | O2 [endoplasmic reticulum] -> O2 [cytosol] | several | - | - | -
NAt_REV: Sodium Transport (Uniport) (reversible) | Na+ [cytosol] -> Na+ [extracellular] | several | - | SLC5A1 or SLC5A3 | -
NAt5_REV: Sodium/Ammonium Proton Antiporter (reversible) | Na+ [extracellular] + NH4+ [cytosol] -> Na+ [cytosol] + NH4+ [extracellular] | several | - | SLC9A1 | -
PIter_REV: Phosphate Transport, Endoplasmic Reticulum (reversible) | Pi [cytosol] -> Pi [endoplasmic reticulum] | several | - | SLC37A4 | -
PIt8_REV: Phosphate Transport In/Out via Na+ Symporter (reversible) | 1.5 Na+ [cytosol] + Pi [cytosol] -> 1.5 Na+ [extracellular] + Pi [extracellular] | several | - | SLC20A1 or SLC20A2 | -
q10tm_REV: Transport of Ubiquinone into Mitochondria (reversible) | ubiquinone [mitochondria] -> ubiquinone [cytosol] | several | - | - | -
HMR_4898_REV: (reversible) | O2 [mitochondria] -> O2 [cytosol] | several | - | - | -
HMR_4922_REV: (reversible) | CO2 [mitochondria] -> CO2 [cytosol] | several | - | - | -
HMR_4900_REV: (reversible) | O2 [peroxisome] -> O2 [cytosol] | several | - | - | -
HMR_4915_REV: (reversible) | CoA [peroxisome] -> CoA [cytosol] | several | - | - | -
HMR_1095_REV: (reversible) | H+ [nucleus] -> H+ [cytosol] | several | - | - | -
HMR_7793_REV: (reversible) | H+ [Golgi apparatus] -> H+ [cytosol] | several | - | - | -
arm_HMR_1665: (arm) | cholate -> pmet_HMR_1665 | peroxisome | - | SLC27A5 or SLC27A2 | -
HMR_1665No1: (No1) | 0.00017815 prot_Q9Y2P5 [extracellular] + pmet_HMR_1665 [peroxisome] -> cholate [cytosol] | several | - | SLC27A5 | -
HMR_1665No2: (No2) | 0.00023148 prot_O14975 [extracellular] + pmet_HMR_1665 [peroxisome] -> cholate [cytosol] | several | - | SLC27A2 | -
arm_HMR_1666: (arm) | cholate -> pmet_HMR_1666 | mitochondria | - | SLC27A5 or SLC27A2 | -
HMR_1666No1: (No1) | 0.00017815 prot_Q9Y2P5 [extracellular] + pmet_HMR_1666 [mitochondria] -> cholate [cytosol] | several | - | SLC27A5 | -
HMR_1666No2: (No2) | 0.00023148 prot_O14975 [extracellular] + pmet_HMR_1666 [mitochondria] -> cholate [cytosol] | several | - | SLC27A2 | -
HMR_4271No1: (No1) | NADH [mitochondria] + NADP+ [mitochondria] + H+ [inner mitochondria] + 3.4e-06 prot_Q13423 [extracellular] -> H+ [mitochondria] + NAD+ [mitochondria] + NADPH [mitochondria] | several | - | NNT | -
arm_HMR_0006: (arm) | VLDL -> pmet_HMR_0006 | extracellular | - | MGLL or ABHD12 or SDC1 or HSPG2 or ABHD6 or GPIHBP1 | -
HMR_0006No1: (No1) | 0.00024582 prot_Q99685 + pmet_HMR_0006 -> 10385 TAG-VLDL pool + VLDL remnant | extracellular | - | MGLL | -
HMR_5241 | VLDL remnant [extracellular] -> VLDL remnant [lysosome] | several | - | LDLR | -
HMR_0006No2: (No2) | 0.00024582 prot_Q8N2K0 + pmet_HMR_0006 -> 10385 TAG-VLDL pool + VLDL remnant | extracellular | - | ABHD12 | -
HMR_0006No3: (No3) | 0.00024582 prot_P18827 + pmet_HMR_0006 -> 10385 TAG-VLDL pool + VLDL remnant | extracellular | - | SDC1 | -
HMR_0006No4: (No4) | 0.00024582 prot_P98160 + pmet_HMR_0006 -> 10385 TAG-VLDL pool + VLDL remnant | extracellular | - | HSPG2 | -
HMR_0006No5: (No5) | 0.00024582 prot_Q9BV23 + pmet_HMR_0006 -> 10385 TAG-VLDL pool + VLDL remnant | extracellular | - | ABHD6 | -
HMR_0006No6: (No6) | 0.00024582 prot_Q8IV16 + pmet_HMR_0006 -> 10385 TAG-VLDL pool + VLDL remnant | extracellular | - | GPIHBP1 | -
arm_HMR_5295: (arm) | ATP [cytosol] + H2O [cytosol] + K+ [extracellular] + Na+ [cytosol] -> pmet_HMR_5295 [cytosol] | several | - | (FXYD2 and ATP1B1 and ATP1A1) or (ATP1B3 and FXYD2 and ATP1A1) | -
HMR_5295No1: (No1) | pmet_HMR_5295 [cytosol] + 9.2593e-05 prot_P05023 [extracellular] + 9.2593e-05 prot_P05026 [extracellular] + 9.2593e-05 prot_P54710 [extracellular] -> ADP [cytosol] + K+ [cytosol] + Na+ [extracellular] + Pi [cytosol] | several | - | FXYD2 and ATP1B1 and ATP1A1 | -
HMR_5295No2: (No2) | pmet_HMR_5295 [cytosol] + 9.2593e-05 prot_P05023 [extracellular] + 9.2593e-05 prot_P54710 [extracellular] + 9.2593e-05 prot_P54709 [extracellular] -> ADP [cytosol] + K+ [cytosol] + Na+ [extracellular] + Pi [cytosol] | several | - | ATP1B3 and FXYD2 and ATP1A1 | -
arm_HMR_5429: (arm) | ATP [cytosol] + H2O [cytosol] + 2 K+ [extracellular] + 3 Na+ [cytosol] -> pmet_HMR_5429 [cytosol] | several | - | (FXYD2 and ATP1B1 and ATP1A1) or (ATP1B3 and FXYD2 and ATP1A1) | -
HMR_5429No1: (No1) | 0.00018519 prot_P05023 [extracellular] + 0.00018519 prot_P05026 [extracellular] + 0.00018519 prot_P54710 [extracellular] + pmet_HMR_5429 [cytosol] -> ADP [cytosol] + 2 K+ [cytosol] + 3 Na+ [extracellular] + Pi [cytosol] | several | - | FXYD2 and ATP1B1 and ATP1A1 | -
HMR_5429No2: (No2) | 0.00018519 prot_P05023 [extracellular] + 0.00018519 prot_P54710 [extracellular] + 0.00018519 prot_P54709 [extracellular] + pmet_HMR_5429 [cytosol] -> ADP [cytosol] + 2 K+ [cytosol] + 3 Na+ [extracellular] + Pi [cytosol] | several | - | ATP1B3 and FXYD2 and ATP1A1 | -
arm_HMR_6512: (arm) | FAD -> pmet_HMR_6512 | cytosol | - | MTREX or PHPT1 or MTMR1 or PLPP1 or TRNT1 or MTMR2 or SGPP1 or MTMR6 or PLPP2 or PLPP3 or SGPP2 | -
HMR_6512No1: (No1) | pmet_HMR_6512 [cytosol] + 1.2513e-05 prot_P42285 [extracellular] -> FAD [extracellular] | several | - | MTREX | -
HMR_6512No2: (No2) | 1.5432e-05 prot_Q9NRX4 [extracellular] + pmet_HMR_6512 [cytosol] -> FAD [extracellular] | several | - | PHPT1 | -
HMR_6512No3: (No3) | 2.8607e-07 prot_Q13613 [extracellular] + pmet_HMR_6512 [cytosol] -> FAD [extracellular] | several | - | MTMR1 | -
HMR_6512No4: (No4) | 7.8468e-07 prot_O14494 [extracellular] + pmet_HMR_6512 [cytosol] -> FAD [extracellular] | several | - | PLPP1 | -
HMR_6512No5: (No5) | pmet_HMR_6512 [cytosol] + 0.0030864 prot_Q96Q11 [extracellular] -> FAD [extracellular] | several | - | TRNT1 | -
HMR_6512No6: (No6) | 2.8607e-07 prot_Q13614 [extracellular] + pmet_HMR_6512 [cytosol] -> FAD [extracellular] | several | - | MTMR2 | -
HMR_6512No7: (No7) | 2.8607e-07 prot_Q9BX95 [extracellular] + pmet_HMR_6512 [cytosol] -> FAD [extracellular] | several | - | SGPP1 | -
HMR_6512No8: (No8) | 2.8607e-07 prot_Q9Y217 [extracellular] + pmet_HMR_6512 [cytosol] -> FAD [extracellular] | several | - | MTMR6 | -
HMR_6512No9: (No9) | 7.8468e-07 prot_O43688 [extracellular] + pmet_HMR_6512 [cytosol] -> FAD [extracellular] | several | - | PLPP2 | -
HMR_6512No10: (No10) | 7.8468e-07 prot_O14495 [extracellular] + pmet_HMR_6512 [cytosol] -> FAD [extracellular] | several | - | PLPP3 | -
HMR_6512No11: (No11) | 2.8607e-07 prot_Q8IWX5 [extracellular] + pmet_HMR_6512 [cytosol] -> FAD [extracellular] | several | - | SGPP2 | -
arm_HMR_4843: (arm) | GDP [cytosol] + GTP [mitochondria] -> pmet_HMR_4843 [cytosol] | several | - | ALDH3A1 or ALDH1A3 | -
HMR_4843No1: (No1) | 5.2411e-06 prot_P30838 [extracellular] + pmet_HMR_4843 [cytosol] -> GDP [mitochondria] + GTP [cytosol] | several | - | ALDH3A1 | -
HMR_4843No2: (No2) | 5.2411e-06 prot_P47895 [extracellular] + pmet_HMR_4843 [cytosol] -> GDP [mitochondria] + GTP [cytosol] | several | - | ALDH1A3 | -
HMR_8614No1: (No1) | cob(II)alamin [cytosol] + 1.1574e-06 prot_Q8IVH4 [extracellular] -> cob(II)alamin [mitochondria] | several | - | ENSG00000151611 | -
arm_HMR_4908: (arm) | ADP [cytosol] + ATP [peroxisome] -> pmet_HMR_4908 [cytosol] | several | - | NME1-NME2 or NME3 or NME4 or NME7 or AK9 or NME6 or NME1 or NME2 | -
HMR_4908No1: (No1) | 1.0522e-06 prot_Q13232 [extracellular] + pmet_HMR_4908 [cytosol] -> ADP [peroxisome] + ATP [cytosol] | several | - | NME3 | -
HMR_4908No2: (No2) | 1.0522e-06 prot_O00746 [extracellular] + pmet_HMR_4908 [cytosol] -> ADP [peroxisome] + ATP [cytosol] | several | - | NME4 | -
HMR_4908No3: (No3) | 1.0522e-06 prot_Q9Y5B8 [extracellular] + pmet_HMR_4908 [cytosol] -> ADP [peroxisome] + ATP [cytosol] | several | - | NME7 | -
HMR_4908No4: (No4) | 1.0522e-06 prot_Q5TCS8 [extracellular] + pmet_HMR_4908 [cytosol] -> ADP [peroxisome] + ATP [cytosol] | several | - | AK9 | -
HMR_4908No5: (No5) | 1.0522e-06 prot_O75414 [extracellular] + pmet_HMR_4908 [cytosol] -> ADP [peroxisome] + ATP [cytosol] | several | - | NME6 | -
HMR_4908No6: (No6) | 1.0522e-06 prot_P15531 [extracellular] + pmet_HMR_4908 [cytosol] -> ADP [peroxisome] + ATP [cytosol] | several | - | NME1 | -
HMR_4908No7: (No7) | 1.0522e-06 prot_P22392 [extracellular] + pmet_HMR_4908 [cytosol] -> ADP [peroxisome] + ATP [cytosol] | several | - | NME2 | -
arm_HMR_4907: (arm) | ADP [lysosome] + ATP [cytosol] -> pmet_HMR_4907 [lysosome] | several | - | NME1-NME2 or NME3 or NME4 or NME7 or AK9 or NME6 or NME1 or NME2 | -
HMR_4907No1: (No1) | 1.0522e-06 prot_Q13232 [extracellular] + pmet_HMR_4907 [lysosome] -> ADP [cytosol] + ATP [lysosome] | several | - | NME3 | -
HMR_4907No2: (No2) | 1.0522e-06 prot_O00746 [extracellular] + pmet_HMR_4907 [lysosome] -> ADP [cytosol] + ATP [lysosome] | several | - | NME4 | -
HMR_4907No3: (No3) | 1.0522e-06 prot_Q9Y5B8 [extracellular] + pmet_HMR_4907 [lysosome] -> ADP [cytosol] + ATP [lysosome] | several | - | NME7 | -
HMR_4907No4: (No4) | 1.0522e-06 prot_Q5TCS8 [extracellular] + pmet_HMR_4907 [lysosome] -> ADP [cytosol] + ATP [lysosome] | several | - | AK9 | -
HMR_4907No5: (No5) | 1.0522e-06 prot_O75414 [extracellular] + pmet_HMR_4907 [lysosome] -> ADP [cytosol] + ATP [lysosome] | several | - | NME6 | -
HMR_4907No6: (No6) | 1.0522e-06 prot_P15531 [extracellular] + pmet_HMR_4907 [lysosome] -> ADP [cytosol] + ATP [lysosome] | several | - | NME1 | -
HMR_4907No7: (No7) | 1.0522e-06 prot_P22392 [extracellular] + pmet_HMR_4907 [lysosome] -> ADP [cytosol] + ATP [lysosome] | several | - | NME2 | -
arm_HMR_4906: (arm) | ADP [endoplasmic reticulum] + ATP [cytosol] -> pmet_HMR_4906 [endoplasmic reticulum] | several | - | NME1-NME2 or NME3 or NME4 or NME7 or AK9 or NME6 or NME1 or NME2 | -
HMR_4906No1: (No1) | 1.0522e-06 prot_Q13232 [extracellular] + pmet_HMR_4906 [endoplasmic reticulum] -> ADP [cytosol] + ATP [endoplasmic reticulum] | several | - | NME3 | -
HMR_4906No2: (No2) | 1.0522e-06 prot_O00746 [extracellular] + pmet_HMR_4906 [endoplasmic reticulum] -> ADP [cytosol] + ATP [endoplasmic reticulum] | several | - | NME4 | -
HMR_4906No3: (No3) | 1.0522e-06 prot_Q9Y5B8 [extracellular] + pmet_HMR_4906 [endoplasmic reticulum] -> ADP [cytosol] + ATP [endoplasmic reticulum] | several | - | NME7 | -
HMR_4906No4: (No4) | 1.0522e-06 prot_Q5TCS8 [extracellular] + pmet_HMR_4906 [endoplasmic reticulum] -> ADP [cytosol] + ATP [endoplasmic reticulum] | several | - | AK9 | -
HMR_4906No5: (No5) | 1.0522e-06 prot_O75414 [extracellular] + pmet_HMR_4906 [endoplasmic reticulum] -> ADP [cytosol] + ATP [endoplasmic reticulum] | several | - | NME6 | -
HMR_4906No6: (No6) | 1.0522e-06 prot_P15531 [extracellular] + pmet_HMR_4906 [endoplasmic reticulum] -> ADP [cytosol] + ATP [endoplasmic reticulum] | several | - | NME1 | -
HMR_4906No7: (No7) | 1.0522e-06 prot_P22392 [extracellular] + pmet_HMR_4906 [endoplasmic reticulum] -> ADP [cytosol] + ATP [endoplasmic reticulum] | several | - | NME2 | -
arm_ATPasel: V-Type ATPase, H+ Transporting, Lysosomal (arm) | ATP + H2O -> pmet_ATPasel | cytosol | - | ((ATP6V0A1 and ATP6V0E1 and ATP6V0B and ATP6V0D1 and ATP6V0C) or (TCIRG1 and ATP6V0E1 and ATP6V0B and ATP6V0D1 and ATP6V0C) or (ATP6V0E1 and ATP6V0B and ATP6V0D1 and ATP6V0A2 and ATP6V0C)) and ((ATP6V1H and ATP6V1D and ATP6V1A and ATP6V1B1 and ATP6V1F and ATP6V1G1 and ATP6V1C1 and ATP6V1E2) or (ATP6V1H and ATP6V1D and ATP6V1A and ATP6V1F and ATP6V1G1 and ATP6V1C2 and ATP6V1B2 and ATP6V1E2) or (ATP6V1H and ATP6V1D and ATP6V1A and ATP6V1F and ATP6V1E1 and ATP6V1G1 and ATP6V1B2 and ATP6V1C1) or (ATP6V1H and ATP6V1D and ATP6V1A and ATP6V1B1 and ATP6V1F and ATP6V1E1 and ATP6V1G1 and ATP6V1C1) or (ATP6V1H and ATP6V1D and ATP6V1A and ATP6V1B1 and ATP6V1F and ATP6V1G1 and ATP6V1C2 and ATP6V1E2) or (ATP6V1H and ATP6V1D and ATP6V1A and ATP6V1B1 and ATP6V1F and ATP6V1E1 and ATP6V1G1 and ATP6V1C2) or (ATP6V1H and ATP6V1D and ATP6V1A and ATP6V1F and ATP6V1E1 and ATP6V1G1 and ATP6V1C2 and ATP6V1B2) or (ATP6V1H and ATP6V1D and ATP6V1A and ATP6V1F and ATP6V1G1 and ATP6V1B2 and ATP6V1C1 and ATP6V1E2)) | -
ATPaselNo1: V-Type ATPase, H+ Transporting, Lysosomal (No1) | pmet_ATPasel [cytosol] + 7.1225e-07 prot_O15342 [extracellular] + 7.1225e-07 prot_P27449 [extracellular] + 7.1225e-07 prot_P61421 [extracellular] + 7.1225e-07 prot_Q93050 [extracellular] + 7.1225e-07 prot_Q99437 [extracellular] -> ADP [cytosol] + H+ [lysosome] + Pi [cytosol] | several | - | ATP6V0A1 and ATP6V0E1 and ATP6V0B and ATP6V0D1 and ATP6V0C | -
ATPaselNo2: V-Type ATPase, H+ Transporting, Lysosomal (No2) | pmet_ATPasel [cytosol] + 7.1225e-07 prot_O15342 [extracellular] + 7.1225e-07 prot_P27449 [extracellular] + 7.1225e-07 prot_P61421 [extracellular] + 7.1225e-07 prot_Q99437 [extracellular] + 7.1225e-07 prot_Q13488 [extracellular] -> ADP [cytosol] + H+ [lysosome] + Pi [cytosol] | several | - | TCIRG1 and ATP6V0E1 and ATP6V0B and ATP6V0D1 and ATP6V0C | -
ATPaselNo3: V-Type ATPase, H+ Transporting, Lysosomal (No3) | pmet_ATPasel [cytosol] + 7.1225e-07 prot_O15342 [extracellular] + 7.1225e-07 prot_P27449 [extracellular] + 7.1225e-07 prot_P61421 [extracellular] + 7.1225e-07 prot_Q99437 [extracellular] + 7.1225e-07 prot_O75348 [extracellular] + 7.1225e-07 prot_P15313 [extracellular] + 7.1225e-07 prot_P21283 [extracellular] + 7.1225e-07 prot_P38606 [extracellular] + 7.1225e-07 prot_Q16864 [extracellular] + 7.1225e-07 prot_Q96A05 [extracellular] + 7.1225e-07 prot_Q9UI12 [extracellular] + 7.1225e-07 prot_Q9Y487 [extracellular] + 7.1225e-07 prot_Q9Y5K8 [extracellular] -> ADP [cytosol] + H+ [lysosome] + Pi [cytosol] | several | - | ATP6V0E1 and ATP6V0B and ATP6V0D1 and ATP6V0A2 and ATP6V0C and ATP6V1H and ATP6V1D and ATP6V1A and ATP6V1B1 and ATP6V1F and ATP6V1G1 and ATP6V1C1 and ATP6V1E2 | -
ATPaselNo4: V-Type ATPase, H+ Transporting, Lysosomal (No4) | pmet_ATPasel [cytosol] + 7.1225e-07 prot_O75348 [extracellular] + 7.1225e-07 prot_P38606 [extracellular] + 7.1225e-07 prot_Q16864 [extracellular] + 7.1225e-07 prot_Q96A05 [extracellular] + 7.1225e-07 prot_Q9UI12 [extracellular] + 7.1225e-07 prot_Q9Y5K8 [extracellular] + 7.1225e-07 prot_P21281 [extracellular] + 7.1225e-07 prot_Q8NEY4 [extracellular] -> ADP [cytosol] + H+ [lysosome] + Pi [cytosol] | several | - | ATP6V1H and ATP6V1D and ATP6V1A and ATP6V1F and ATP6V1G1 and ATP6V1C2 and ATP6V1B2 and ATP6V1E2 | -
ATPaselNo5: V-Type ATPase, H+ Transporting, Lysosomal (No5) | pmet_ATPasel [cytosol] + 7.1225e-07 prot_O75348 [extracellular] + 7.1225e-07 prot_P21283 [extracellular] + 7.1225e-07 prot_P38606 [extracellular] + 7.1225e-07 prot_Q16864 [extracellular] + 7.1225e-07 prot_Q9UI12 [extracellular] + 7.1225e-07 prot_Q9Y5K8 [extracellular] + 7.1225e-07 prot_P21281 [extracellular] + 7.1225e-07 prot_P36543 [extracellular] -> ADP [cytosol] + H+ [lysosome] + Pi [cytosol] | several | - | ATP6V1H and ATP6V1D and ATP6V1A and ATP6V1F and ATP6V1E1 and ATP6V1G1 and ATP6V1B2 and ATP6V1C1 | -
ATPaselNo6: V-Type ATPase, H+ Transporting, Lysosomal (No6) | pmet_ATPasel [cytosol] + 7.1225e-07 prot_O75348 [extracellular] + 7.1225e-07 prot_P15313 [extracellular] + 7.1225e-07 prot_P21283 [extracellular] + 7.1225e-07 prot_P38606 [extracellular] + 7.1225e-07 prot_Q16864 [extracellular] + 7.1225e-07 prot_Q9UI12 [extracellular] + 7.1225e-07 prot_Q9Y5K8 [extracellular] + 7.1225e-07 prot_P36543 [extracellular] -> ADP [cytosol] + H+ [lysosome] + Pi [cytosol] | several | - | ATP6V1H and ATP6V1D and ATP6V1A and ATP6V1B1 and ATP6V1F and ATP6V1E1 and ATP6V1G1 and ATP6V1C1 | -
ATPaselNo7: V-Type ATPase, H+ Transporting, Lysosomal (No7) | pmet_ATPasel [cytosol] + 7.1225e-07 prot_O75348 [extracellular] + 7.1225e-07 prot_P15313 [extracellular] + 7.1225e-07 prot_P38606 [extracellular] + 7.1225e-07 prot_Q16864 [extracellular] + 7.1225e-07 prot_Q96A05 [extracellular] + 7.1225e-07 prot_Q9UI12 [extracellular] + 7.1225e-07 prot_Q9Y5K8 [extracellular] + 7.1225e-07 prot_Q8NEY4 [extracellular] -> ADP [cytosol] + H+ [lysosome] + Pi [cytosol] | several | - | ATP6V1H and ATP6V1D and ATP6V1A and ATP6V1B1 and ATP6V1F and ATP6V1G1 and ATP6V1C2 and ATP6V1E2 | -
ATPaselNo8: V-Type ATPase, H+ Transporting, Lysosomal (No8) | pmet_ATPasel [cytosol] + 7.1225e-07 prot_O75348 [extracellular] + 7.1225e-07 prot_P15313 [extracellular] + 7.1225e-07 prot_P38606 [extracellular] + 7.1225e-07 prot_Q16864 [extracellular] + 7.1225e-07 prot_Q9UI12 [extracellular] + 7.1225e-07 prot_Q9Y5K8 [extracellular] + 7.1225e-07 prot_Q8NEY4 [extracellular] + 7.1225e-07 prot_P36543 [extracellular] -> ADP [cytosol] + H+ [lysosome] + Pi [cytosol] | several | - | ATP6V1H and ATP6V1D and ATP6V1A and ATP6V1B1 and ATP6V1F and ATP6V1E1 and ATP6V1G1 and ATP6V1C2 | -
ATPaselNo9: V-Type ATPase, H+ Transporting, Lysosomal (No9) | pmet_ATPasel [cytosol] + 7.1225e-07 prot_O75348 [extracellular] + 7.1225e-07 prot_P38606 [extracellular] + 7.1225e-07 prot_Q16864 [extracellular] + 7.1225e-07 prot_Q9UI12 [extracellular] + 7.1225e-07 prot_Q9Y5K8 [extracellular] + 7.1225e-07 prot_P21281 [extracellular] + 7.1225e-07 prot_Q8NEY4 [extracellular] + 7.1225e-07 prot_P36543 [extracellular] -> ADP [cytosol] + H+ [lysosome] + Pi [cytosol] | several | - | ATP6V1H and ATP6V1D and ATP6V1A and ATP6V1F and ATP6V1E1 and ATP6V1G1 and ATP6V1C2 and ATP6V1B2 | -
ATPaselNo10: V-Type ATPase, H+ Transporting, Lysosomal (No10) | pmet_ATPasel [cytosol] + 7.1225e-07 prot_O75348 [extracellular] + 7.1225e-07 prot_P21283 [extracellular] + 7.1225e-07 prot_P38606 [extracellular] + 7.1225e-07 prot_Q16864 [extracellular] + 7.1225e-07 prot_Q96A05 [extracellular] + 7.1225e-07 prot_Q9UI12 [extracellular] + 7.1225e-07 prot_Q9Y5K8 [extracellular] + 7.1225e-07 prot_P21281 [extracellular] -> ADP [cytosol] + H+ [lysosome] + Pi [cytosol] | several | - | ATP6V1H and ATP6V1D and ATP6V1A and ATP6V1F and ATP6V1G1 and ATP6V1B2 and ATP6V1C1 and ATP6V1E2 | -
arm_NaKt: Na+/K+ Exchanging ATPase (arm) | ATP [cytosol] + H2O [cytosol] + K+ [extracellular] + Na+ [cytosol] -> pmet_NaKt [cytosol] | several | - | (ATP1B1 and ATP1A1) or (ATP1B3 and ATP1A1) | -
NaKtNo1: Na+/K+ Exchanging ATPase (No1) | 9.2593e-05 prot_P05023 [extracellular] + 9.2593e-05 prot_P05026 [extracellular] + pmet_NaKt [cytosol] -> ADP [cytosol] + H+ [cytosol] + K+ [cytosol] + Na+ [extracellular] + Pi [cytosol] | several | - | ATP1B1 and ATP1A1 | -
NaKtNo2: Na+/K+ Exchanging ATPase (No2) | 9.2593e-05 prot_P05023 [extracellular] + 9.2593e-05 prot_P54709 [extracellular] + pmet_NaKt [cytosol] -> ADP [cytosol] + H+ [cytosol] + K+ [cytosol] + Na+ [extracellular] + Pi [cytosol] | several | - | ATP1B3 and ATP1A1 | -
PSFLIPmNo1: Phosphatidylserine Flippase (No1) | ATP [cytosol] + H2O [cytosol] + PS-LD pool [cytosol] + 2.1786e-06 prot_Q9Y2Q0 [extracellular] -> ADP [cytosol] + H+ [cytosol] + Pi [cytosol] + PS-LD pool [mitochondria] | several | - | ATP8A1 | -
FMNALKPleNo1: Acid Phosphatase (FMN), Extracellular (No1) | H2O + FMN + 1.0767e-06 prot_P24666 -> Pi + riboflavin | extracellular | - | ACP1 | -
RIBFLVt3: Riboflavin Transport (ATP Dependent) | ATP [cytosol] + H2O [cytosol] + riboflavin [extracellular] -> ADP [cytosol] + H+ [cytosol] + Pi [cytosol] + riboflavin [cytosol] | several | - | SLC52A3 | -
RIBFLVte: Secretion of Riboflavin | ATP [cytosol] + H2O [cytosol] + riboflavin [cytosol] -> ADP [cytosol] + H+ [cytosol] + Pi [cytosol] + riboflavin [extracellular] | several | - | SLC52A2 | -
RTOTAL3FATPcNo1: Uptake of Rtotal3  (No1) | ATP [cytosol] + CoA [cytosol] + R Total 3 Position [extracellular] + 4.6296e-05 prot_Q6P1M0 [extracellular] -> AMP [cytosol] + PPi [cytosol] + R Total 3 Coenzyme A [cytosol] | several | - | SLC27A4 | -
RTOTALFATPcNo1: Uptake of Rtotal  (No1) | ATP [cytosol] + CoA [cytosol] + R Total [extracellular] + 4.6296e-05 prot_Q6P1M0 [extracellular] -> AMP [cytosol] + PPi [cytosol] + R Total Coenzyme A [cytosol] | several | - | SLC27A4 | -
AK2LGCHOLABCtNo1: 1-Alkyl 2-Acylglycerol 3-Phosphocholine Transport (No1) | 1-alkyl-2-lysoglycerol-3-phosphocholine [cytosol] + ATP [cytosol] + H2O [cytosol] + 2.1786e-06 prot_O43520 [extracellular] -> 1-alkyl-2-lysoglycerol-3-phosphocholine [extracellular] + ADP [cytosol] + H+ [cytosol] + Pi [cytosol] | several | - | ATP8B1 | -
arm_CE2537ABCt: Transport of 15-Hydroxy- (8Z, 11Z, 13E)-Eicosatrienoate, Active (arm) | ATP [cytosol] + H2O [cytosol] + 15(S)-HETrE [extracellular] -> pmet_CE2537ABCt [cytosol] | several | - | SLC27A5 or SLC27A1 or SLC27A2 or SLC27A3 or SLC27A4 | -
CE2537ABCtNo1: Transport of 15-Hydroxy- (8Z, 11Z, 13E)-Eicosatrienoate, Active (No1) | 0.00017815 prot_Q9Y2P5 [extracellular] + pmet_CE2537ABCt [cytosol] -> 15(S)-HETrE [cytosol] + ADP [cytosol] + H+ [cytosol] + Pi [cytosol] | several | - | SLC27A5 | -
CE2537ABCtNo2: Transport of 15-Hydroxy- (8Z, 11Z, 13E)-Eicosatrienoate, Active (No2) | 4.6296e-05 prot_Q6PCB7 [extracellular] + pmet_CE2537ABCt [cytosol] -> 15(S)-HETrE [cytosol] + ADP [cytosol] + H+ [cytosol] + Pi [cytosol] | several | - | SLC27A1 | -
CE2537ABCtNo3: Transport of 15-Hydroxy- (8Z, 11Z, 13E)-Eicosatrienoate, Active (No3) | 0.0095785 prot_O14975 [extracellular] + pmet_CE2537ABCt [cytosol] -> 15(S)-HETrE [cytosol] + ADP [cytosol] + H+ [cytosol] + Pi [cytosol] | several | - | SLC27A2 | -
CE2537ABCtNo4: Transport of 15-Hydroxy- (8Z, 11Z, 13E)-Eicosatrienoate, Active (No4) | 4.6296e-05 prot_Q5K4L6 [extracellular] + pmet_CE2537ABCt [cytosol] -> 15(S)-HETrE [cytosol] + ADP [cytosol] + H+ [cytosol] + Pi [cytosol] | several | - | SLC27A3 | -
CE2537ABCtNo5: Transport of 15-Hydroxy- (8Z, 11Z, 13E)-Eicosatrienoate, Active (No5) | 4.6296e-05 prot_Q6P1M0 [extracellular] + pmet_CE2537ABCt [cytosol] -> 15(S)-HETrE [cytosol] + ADP [cytosol] + H+ [cytosol] + Pi [cytosol] | several | - | SLC27A4 | -
PAFABCtNo1: Transport of 1-Alkyl 2-Acteylglycerol 3-Phosphocholine  (No1) | 2-acetyl-1-alkyl-sn-glycero-3-phosphocholine [cytosol] + ATP [cytosol] + H2O [cytosol] + 2.1786e-06 prot_O43520 [extracellular] -> 2-acetyl-1-alkyl-sn-glycero-3-phosphocholine [extracellular] + ADP [cytosol] + H+ [cytosol] + Pi [cytosol] | several | - | ATP8B1 | -
arm_HMR_6512_REV: (reversible) (arm) | FAD -> pmet_HMR_6512_REV | extracellular | - | MTREX or PHPT1 or MTMR1 or PLPP1 or TRNT1 or MTMR2 or SGPP1 or MTMR6 or PLPP2 or PLPP3 or SGPP2 | -
HMR_6512_REVNo1: (reversible) (No1) | 1.2513e-05 prot_P42285 [extracellular] + pmet_HMR_6512_REV [extracellular] -> FAD [cytosol] | several | - | MTREX | -
HMR_6512_REVNo2: (reversible) (No2) | 1.5432e-05 prot_Q9NRX4 [extracellular] + pmet_HMR_6512_REV [extracellular] -> FAD [cytosol] | several | - | PHPT1 | -
HMR_6512_REVNo3: (reversible) (No3) | 2.8607e-07 prot_Q13613 [extracellular] + pmet_HMR_6512_REV [extracellular] -> FAD [cytosol] | several | - | MTMR1 | -
HMR_6512_REVNo4: (reversible) (No4) | 7.8468e-07 prot_O14494 [extracellular] + pmet_HMR_6512_REV [extracellular] -> FAD [cytosol] | several | - | PLPP1 | -
HMR_6512_REVNo5: (reversible) (No5) | 0.0030864 prot_Q96Q11 [extracellular] + pmet_HMR_6512_REV [extracellular] -> FAD [cytosol] | several | - | TRNT1 | -
HMR_6512_REVNo6: (reversible) (No6) | 2.8607e-07 prot_Q13614 [extracellular] + pmet_HMR_6512_REV [extracellular] -> FAD [cytosol] | several | - | MTMR2 | -
HMR_6512_REVNo7: (reversible) (No7) | 2.8607e-07 prot_Q9BX95 [extracellular] + pmet_HMR_6512_REV [extracellular] -> FAD [cytosol] | several | - | SGPP1 | -
HMR_6512_REVNo8: (reversible) (No8) | 2.8607e-07 prot_Q9Y217 [extracellular] + pmet_HMR_6512_REV [extracellular] -> FAD [cytosol] | several | - | MTMR6 | -
HMR_6512_REVNo9: (reversible) (No9) | 7.8468e-07 prot_O43688 [extracellular] + pmet_HMR_6512_REV [extracellular] -> FAD [cytosol] | several | - | PLPP2 | -
HMR_6512_REVNo10: (reversible) (No10) | 7.8468e-07 prot_O14495 [extracellular] + pmet_HMR_6512_REV [extracellular] -> FAD [cytosol] | several | - | PLPP3 | -
HMR_6512_REVNo11: (reversible) (No11) | 2.8607e-07 prot_Q8IWX5 [extracellular] + pmet_HMR_6512_REV [extracellular] -> FAD [cytosol] | several | - | SGPP2 | -
arm_HMR_4843_REV: (reversible) (arm) | GDP [mitochondria] + GTP [cytosol] -> pmet_HMR_4843_REV [mitochondria] | several | - | ALDH3A1 or ALDH1A3 | -
HMR_4843_REVNo1: (reversible) (No1) | 5.2411e-06 prot_P30838 [extracellular] + pmet_HMR_4843_REV [mitochondria] -> GDP [cytosol] + GTP [mitochondria] | several | - | ALDH3A1 | -
HMR_4843_REVNo2: (reversible) (No2) | 5.2411e-06 prot_P47895 [extracellular] + pmet_HMR_4843_REV [mitochondria] -> GDP [cytosol] + GTP [mitochondria] | several | - | ALDH1A3 | -
arm_HMR_4908_REV: (reversible) (arm) | ADP [peroxisome] + ATP [cytosol] -> pmet_HMR_4908_REV [peroxisome] | several | - | NME1-NME2 or NME3 or NME4 or NME7 or AK9 or NME6 or NME1 or NME2 | -
HMR_4908_REVNo1: (reversible) (No1) | 1.0522e-06 prot_Q13232 [extracellular] + pmet_HMR_4908_REV [peroxisome] -> ADP [cytosol] + ATP [peroxisome] | several | - | NME3 | -
HMR_4908_REVNo2: (reversible) (No2) | 1.0522e-06 prot_O00746 [extracellular] + pmet_HMR_4908_REV [peroxisome] -> ADP [cytosol] + ATP [peroxisome] | several | - | NME4 | -
HMR_4908_REVNo3: (reversible) (No3) | 1.0522e-06 prot_Q9Y5B8 [extracellular] + pmet_HMR_4908_REV [peroxisome] -> ADP [cytosol] + ATP [peroxisome] | several | - | NME7 | -
HMR_4908_REVNo4: (reversible) (No4) | 1.0522e-06 prot_Q5TCS8 [extracellular] + pmet_HMR_4908_REV [peroxisome] -> ADP [cytosol] + ATP [peroxisome] | several | - | AK9 | -
HMR_4908_REVNo5: (reversible) (No5) | 1.0522e-06 prot_O75414 [extracellular] + pmet_HMR_4908_REV [peroxisome] -> ADP [cytosol] + ATP [peroxisome] | several | - | NME6 | -
HMR_4908_REVNo6: (reversible) (No6) | 1.0522e-06 prot_P15531 [extracellular] + pmet_HMR_4908_REV [peroxisome] -> ADP [cytosol] + ATP [peroxisome] | several | - | NME1 | -
HMR_4908_REVNo7: (reversible) (No7) | 1.0522e-06 prot_P22392 [extracellular] + pmet_HMR_4908_REV [peroxisome] -> ADP [cytosol] + ATP [peroxisome] | several | - | NME2 | -
HMR_1593 | 7alpha,12alpha-dihydroxycholest-4-en-3-one [cytosol] -> 7alpha,12alpha-dihydroxycholest-4-en-3-one [endoplasmic reticulum] | several | - | - | -
HMR_1593_REV: (reversible) | 7alpha,12alpha-dihydroxycholest-4-en-3-one [endoplasmic reticulum] -> 7alpha,12alpha-dihydroxycholest-4-en-3-one [cytosol] | several | - | - | -
XOLDIOLONEATP: Transport of 7Alpha, 12Alpha-Dihydroxycholest-4-En-3-One, Active Transport | 7alpha,12alpha-dihydroxycholest-4-en-3-one [cytosol] + ATP [cytosol] + H2O [cytosol] -> ADP [cytosol] + H+ [cytosol] + Pi [cytosol] + 7alpha,12alpha-dihydroxycholest-4-en-3-one [extracellular] | several | - | ABCC3 | -
HMR_1622 | 3alpha,7alpha,12alpha-trihydroxy-5beta-cholestanate [cytosol] + ATP [cytosol] + H2O [cytosol] -> 3alpha,7alpha,12alpha-trihydroxy-5beta-cholestanate [peroxisome] + ADP [cytosol] + Pi [cytosol] | several | - | ABCD3 | -
HMR_1656 | choloyl-CoA [cytosol] -> choloyl-CoA [peroxisome] | several | - | - | -
HMR_1656_REV: (reversible) | choloyl-CoA [peroxisome] -> choloyl-CoA [cytosol] | several | - | - | -
HMR_7758: HMR 7758 | choloyl-CoA [cytosol] + H+ [inner mitochondria] -> choloyl-CoA [mitochondria] + H+ [mitochondria] | several | - | DBI | -
r2501: ATP-Binding Cassette (ABC) Tcdb:3.A.1.203.3 | ATP [cytosol] + choloyl-CoA [cytosol] + H2O [cytosol] -> ADP [cytosol] + choloyl-CoA [peroxisome] + H+ [cytosol] + Pi [cytosol] | several | - | ABCD1 | -
HMR_1695 | 3alpha,7alpha-dihydroxy-5beta-cholestanate [cytosol] -> 3alpha,7alpha-dihydroxy-5beta-cholestanate [endoplasmic reticulum] | several | - | - | -
HMR_1695_REV: (reversible) | 3alpha,7alpha-dihydroxy-5beta-cholestanate [endoplasmic reticulum] -> 3alpha,7alpha-dihydroxy-5beta-cholestanate [cytosol] | several | - | - | -
HMR_1696 | 3alpha,7alpha-dihydroxy-5beta-cholestanate [cytosol] + ATP [cytosol] + H2O [cytosol] -> 3alpha,7alpha-dihydroxy-5beta-cholestanate [peroxisome] + ADP [cytosol] + Pi [cytosol] | several | - | ABCD3 | -
r2518: ATP-Binding Cassette (ABC) Tcdb:3.A.1.203.1 | 3alpha,7alpha-dihydroxy-5beta-cholestanate [cytosol] + ATP [cytosol] + H2O [cytosol] -> 3alpha,7alpha-dihydroxy-5beta-cholestanate [peroxisome] + ADP [cytosol] + H+ [cytosol] + Pi [cytosol] | several | - | ABCD3 | -
DHCHOLESTANATEATP: Transport of 3Alpha, 7Alpha-Dihydroxy-5Beta-Cholestanate, Active Transport | 3alpha,7alpha-dihydroxy-5beta-cholestanate [cytosol] + ATP [cytosol] + H2O [cytosol] -> ADP [cytosol] + H+ [cytosol] + Pi [cytosol] + 3alpha,7alpha-dihydroxy-5beta-cholestanate [extracellular] | several | - | ABCC3 | -
arm_HMR_1694: (arm) | 3alpha,7alpha-dihydroxy-5beta-cholestanate -> pmet_HMR_1694 | cytosol | - | ACAA1 or HADHB or MYO5B or ACAA2 | -
HMR_1694No1: (No1) | 1.8769e-05 prot_P09110 [extracellular] + pmet_HMR_1694 [cytosol] -> 3alpha,7alpha-dihydroxy-5beta-cholestanate [mitochondria] | several | - | ACAA1 | -
arm_HMR_1694_REV: (reversible) (arm) | 3alpha,7alpha-dihydroxy-5beta-cholestanate -> pmet_HMR_1694_REV | mitochondria | - | ACAA1 or HADHB or MYO5B or ACAA2 | -
HMR_1694_REVNo1: (reversible) (No1) | 1.8769e-05 prot_P09110 [extracellular] + pmet_HMR_1694_REV [mitochondria] -> 3alpha,7alpha-dihydroxy-5beta-cholestanate [cytosol] | several | - | ACAA1 | -
HMR_1694_REVNo2: (reversible) (No2) | 1.8769e-05 prot_P55084 [extracellular] + pmet_HMR_1694_REV [mitochondria] -> 3alpha,7alpha-dihydroxy-5beta-cholestanate [cytosol] | several | - | HADHB | -
HMR_1694_REVNo3: (reversible) (No3) | 1.8769e-05 prot_Q9ULV0 [extracellular] + pmet_HMR_1694_REV [mitochondria] -> 3alpha,7alpha-dihydroxy-5beta-cholestanate [cytosol] | several | - | MYO5B | -
HMR_1694_REVNo4: (reversible) (No4) | 1.8769e-05 prot_P42765 [extracellular] + pmet_HMR_1694_REV [mitochondria] -> 3alpha,7alpha-dihydroxy-5beta-cholestanate [cytosol] | several | - | ACAA2 | -
HMR_1694No2: (No2) | 1.8769e-05 prot_P55084 [extracellular] + pmet_HMR_1694 [cytosol] -> 3alpha,7alpha-dihydroxy-5beta-cholestanate [mitochondria] | several | - | HADHB | -
HMR_1694No3: (No3) | 1.8769e-05 prot_Q9ULV0 [extracellular] + pmet_HMR_1694 [cytosol] -> 3alpha,7alpha-dihydroxy-5beta-cholestanate [mitochondria] | several | - | MYO5B | -
HMR_1694No4: (No4) | 1.8769e-05 prot_P42765 [extracellular] + pmet_HMR_1694 [cytosol] -> 3alpha,7alpha-dihydroxy-5beta-cholestanate [mitochondria] | several | - | ACAA2 | -
HMR_1895 | ATP [endoplasmic reticulum] + bilirubin-bisglucuronoside [endoplasmic reticulum] + H2O [endoplasmic reticulum] -> ADP [endoplasmic reticulum] + bilirubin-bisglucuronoside [extracellular] + Pi [endoplasmic reticulum] | several | - | ABCC1 | -
HMR_9581: HMR 9581 | guanidine [cytosol] -> guanidine [extracellular] | several | - | SLC22A3 | -
HMR_9581_REV: (reversible) | guanidine [extracellular] -> guanidine [cytosol] | several | - | SLC22A3 | -
HMR_0339 | ATP [cytosol] + H2O [cytosol] + nervonic acid [cytosol] -> ADP [cytosol] + nervonic acid [extracellular] + Pi [cytosol] | several | - | ABCA1 | -
arm_HMR_0336: (arm) | nervonic acid -> pmet_HMR_0336 | extracellular | - | SLC27A1 or SLC27A3 or FABP1 or FABP5 or SLC27A4 or FABP6 | -
HMR_0336No1: (No1) | 4.6296e-05 prot_Q6PCB7 [extracellular] + pmet_HMR_0336 [extracellular] -> nervonic acid [cytosol] | several | - | SLC27A1 | -
HMR_0336No2: (No2) | 4.6296e-05 prot_Q5K4L6 [extracellular] + pmet_HMR_0336 [extracellular] -> nervonic acid [cytosol] | several | - | SLC27A3 | -
HMR_0336No3: (No3) | 4.6296e-05 prot_P07148 [extracellular] + pmet_HMR_0336 [extracellular] -> nervonic acid [cytosol] | several | - | FABP1 | -
HMR_0336No4: (No4) | 4.6296e-05 prot_Q01469 [extracellular] + pmet_HMR_0336 [extracellular] -> nervonic acid [cytosol] | several | - | FABP5 | -
HMR_0336No5: (No5) | 4.6296e-05 prot_Q6P1M0 [extracellular] + pmet_HMR_0336 [extracellular] -> nervonic acid [cytosol] | several | - | SLC27A4 | -
HMR_0336No6: (No6) | 4.6296e-05 prot_P51161 [extracellular] + pmet_HMR_0336 [extracellular] -> nervonic acid [cytosol] | several | - | FABP6 | -
arm_HMR_8947: (arm) | Na+ + nervonic acid -> pmet_HMR_8947 | extracellular | - | SLC27A1 or SLC27A3 or SLC27A4 | -
HMR_8947No1: (No1) | 4.6296e-05 prot_Q6PCB7 [extracellular] + pmet_HMR_8947 [extracellular] -> Na+ [cytosol] + nervonic acid [cytosol] | several | - | SLC27A1 | -
HMR_8947No2: (No2) | 4.6296e-05 prot_Q5K4L6 [extracellular] + pmet_HMR_8947 [extracellular] -> Na+ [cytosol] + nervonic acid [cytosol] | several | - | SLC27A3 | -
HMR_8947No3: (No3) | 4.6296e-05 prot_Q6P1M0 [extracellular] + pmet_HMR_8947 [extracellular] -> Na+ [cytosol] + nervonic acid [cytosol] | several | - | SLC27A4 | -
arm_NRVNCABCt: Transport of 15-Tetracosenoate, Diffusion (arm) | ATP [cytosol] + H2O [cytosol] + nervonic acid [extracellular] -> pmet_NRVNCABCt [cytosol] | several | - | SLC27A5 or SLC27A1 or SLC27A2 or SLC27A3 or SLC27A4 | -
NRVNCABCtNo1: Transport of 15-Tetracosenoate, Diffusion (No1) | 0.00017815 prot_Q9Y2P5 [extracellular] + pmet_NRVNCABCt [cytosol] -> ADP [cytosol] + H+ [cytosol] + nervonic acid [cytosol] + Pi [cytosol] | several | - | SLC27A5 | -
NRVNCABCtNo2: Transport of 15-Tetracosenoate, Diffusion (No2) | 4.6296e-05 prot_Q6PCB7 [extracellular] + pmet_NRVNCABCt [cytosol] -> ADP [cytosol] + H+ [cytosol] + nervonic acid [cytosol] + Pi [cytosol] | several | - | SLC27A1 | -
NRVNCABCtNo3: Transport of 15-Tetracosenoate, Diffusion (No3) | 0.0095785 prot_O14975 [extracellular] + pmet_NRVNCABCt [cytosol] -> ADP [cytosol] + H+ [cytosol] + nervonic acid [cytosol] + Pi [cytosol] | several | - | SLC27A2 | -
NRVNCABCtNo4: Transport of 15-Tetracosenoate, Diffusion (No4) | 4.6296e-05 prot_Q5K4L6 [extracellular] + pmet_NRVNCABCt [cytosol] -> ADP [cytosol] + H+ [cytosol] + nervonic acid [cytosol] + Pi [cytosol] | several | - | SLC27A3 | -
NRVNCABCtNo5: Transport of 15-Tetracosenoate, Diffusion (No5) | 4.6296e-05 prot_Q6P1M0 [extracellular] + pmet_NRVNCABCt [cytosol] -> ADP [cytosol] + H+ [cytosol] + nervonic acid [cytosol] + Pi [cytosol] | several | - | SLC27A4 | -
HMR_0444 | glycerol [cytosol] -> glycerol [extracellular] | several | - | AQP3 or AQP7B | -
H2OGLYAQPt: Water And Glycerol Transport by Aqp | glycerol [extracellular] + H2O [extracellular] -> glycerol [cytosol] + H2O [cytosol] | several | - | AQP3 | -
HMR_0446 | glycerol [cytosol] -> glycerol [mitochondria] | several | - | - | -
HMR_0446_REV: (reversible) | glycerol [mitochondria] -> glycerol [cytosol] | several | - | - | -
H2OGLYAQPt_REV: Water And Glycerol Transport by Aqp (reversible) | glycerol [cytosol] + H2O [cytosol] -> glycerol [extracellular] + H2O [extracellular] | several | - | AQP3 | -
HMR_0444_REV: (reversible) | glycerol [extracellular] -> glycerol [cytosol] | several | - | AQP3 or AQP7B | -
HMR_0770: HMR 0770 | glucosylceramide pool [cytosol] -> glucosylceramide pool [extracellular] | several | - | GLTP | -
HMR_0770_REV: (reversible) | glucosylceramide pool [extracellular] -> glucosylceramide pool [cytosol] | several | - | GLTP | -
HMR_0769: HMR 0769 | glucosylceramide pool [cytosol] -> glucosylceramide pool [lysosome] | several | - | - | -
HMR_0769_REV: (reversible) | glucosylceramide pool [lysosome] -> glucosylceramide pool [cytosol] | several | - | - | -
HMR_8146 | glucosylceramide pool [cytosol] -> glucosylceramide pool [Golgi apparatus] | several | - | CERT1 | -
HMR_8146_REV: (reversible) | glucosylceramide pool [Golgi apparatus] -> glucosylceramide pool [cytosol] | several | - | CERT1 | -
HMR_0768 | glucosylceramide pool [cytosol] -> glucosylceramide pool [endoplasmic reticulum] | several | - | CERT1 | -
HMR_1911 | ATP [cytosol] + cholesterol [cytosol] + H2O [cytosol] -> ADP [cytosol] + cholesterol [extracellular] + Pi [cytosol] | several | - | ABCG1 | -
HMR_3959 | O2- [cytosol] -> O2- [extracellular] | several | - | - | -
HMR_3959_REV: (reversible) | O2- [extracellular] -> O2- [cytosol] | several | - | - | -
HMR_8411 | O2- [cytosol] -> O2- [mitochondria] | several | - | - | -
HMR_8411_REV: (reversible) | O2- [mitochondria] -> O2- [cytosol] | several | - | - | -
HMR_8414 | O2- [cytosol] -> O2- [peroxisome] | several | - | - | -
HMR_8414_REV: (reversible) | O2- [peroxisome] -> O2- [cytosol] | several | - | - | -
HMR_8412 | O2- [cytosol] -> O2- [nucleus] | several | - | - | -
HMR_8412_REV: (reversible) | O2- [nucleus] -> O2- [cytosol] | several | - | - | -
HMR_4321 | fructose [cytosol] -> fructose [extracellular] | several | - | SLC2A9 or SLC2A11 or SLC2A8 | -